Galactose metabolism in Enterococcus faecalis D32
Subsystem of Path2Models BMID000000142199, a genome-scale metabolic model of Enterococcus faecalis D32. It holds 23 reactions and 32 genes.
The model assigns no subsystems; reactions are grouped by the KEGG pathway of their KEGG reaction, so a group may be only a fragment of its pathway. Arrows are two-way because the pipeline did not curate directions.

- alpha-D-glucose 6-phosphate(2-) ⇌ alpha-D-glucose 1-phosphate(2-) in the intracellular. alpha-D-Glucose 1-phosphate 1,6-phosphomutase (EC 5.4.2.10, 5.4.2.2, 5.4.2.5, 5.4.2.6, 5.4.2.8), encoded by EFD32_2042.
- H(+) + diphosphate(3-) + UDP-D-glucose(2-) ⇌ H(+) + UTP (3-) + alpha-D-glucose 1-phosphate(2-) in the intracellular. UTP:alpha-D-glucose-1-phosphate uridylyltransferase (EC 2.7.7.9), encoded by EFD32_1479.
- alpha-D-galactose 1-phosphate(2-) + UDP-D-glucose(2-) ⇌ alpha-D-glucose 1-phosphate(2-) + UDP-alpha-D-galactose in the intracellular. UDP-glucose:alpha-D-galactose-1-phosphate uridylyltransferase (EC 2.7.7.12), encoded by EFD32_0882 or EFD32_2395.
- UDP-D-glucose(2-) ⇌ UDP-alpha-D-galactose in the intracellular. UDP-glucose 4-epimerase (EC 5.1.3.2), encoded by EFD32_0460 or EFD32_0881 or EFD32_1756 or EFD32_2396.
- H(+) + diphosphate(3-) + UDP-alpha-D-galactose ⇌ H(+) + UTP (3-) + alpha-D-galactose 1-phosphate(2-) in the intracellular. UTP:alpha-D-galactose-1-phosphate uridylyltransferase (EC 2.7.7.10), encoded by EFD32_0882 or EFD32_2395.
- H(+) + alpha-D-galactose 1-phosphate(2-) + ADP ⇌ ATP + D-galactopyranose in the intracellular. ATP:D-galactose 1-phosphotransferase (EC 2.7.1.6), encoded by EFD32_0880.
- H2O + lactose ⇌ D-galactopyranose + alpha-D-glucose in the intracellular. Lactose galactohydrolase (EC 3.2.1.108, 3.2.1.23), encoded by EFD32_2328.
- H(+) + alpha-D-glucose 6-phosphate(2-) + ADP ⇌ ATP + alpha-D-glucose in the intracellular. ATP:alpha-D-glucose 6-phosphotransferase (EC 2.7.1.1, 2.7.1.2), encoded by EFD32_2401.
- H2O + alpha-D-glucose 6-phosphate(2-) ⇌ phosphate + alpha-D-glucose in the intracellular. alpha-D-Glucose 6-phosphate phosphohydrolase (EC 3.1.3.9), encoded by EFD32_2401.
- H2O + galactan ⇌ galactan + D-galactopyranose in the intracellular. Galactan galactohydrolase (EC 3.2.1.23), encoded by EFD32_0624 or EFD32_1535.
- 2 H(+) + D-tagatose 1,6-bisphosphate + UDP ⇌ UTP (3-) + D-tagatofuranose 6-phosphate(2-) in the intracellular. UTP:D-Tagatose 6-phosphate 1-phosphotransferase (EC 2.7.1.11), encoded by EFD32_0858 or EFD32_0425 or EFD32_1536.
- H(+) + D-tagatose 1,6-bisphosphate + ADP ⇌ ATP + D-tagatofuranose 6-phosphate(2-) in the intracellular. ATP:D-tagatose-6-phosphate 1-phosphotransferase (EC 2.7.1.11, 2.7.1.144, 2.7.1.145, 2.7.1.56), encoded by EFD32_0425 or EFD32_1536 or EFD32_0858.
- 2 H(+) + D-tagatose 1,6-bisphosphate + CDP ⇌ CTP(3-) + D-tagatofuranose 6-phosphate(2-) in the intracellular. CTP:D-Tagatose 6-phosphate 1-phosphotransferase (EC 2.7.1.11), encoded by EFD32_0858 or EFD32_0425 or EFD32_1536.
- 2 H(+) + D-tagatose 1,6-bisphosphate + IDP ⇌ ITP(3-) + D-tagatofuranose 6-phosphate(2-) in the intracellular. ITP:D-Tagatose 6-phosphate 1-phosphotransferase (EC 2.7.1.11), encoded by EFD32_0858 or EFD32_0425 or EFD32_1536.
- D-tagatofuranose 6-phosphate(2-) ⇌ D-galactose 6-phosphate in the intracellular. D-Galactose 6-phosphate ketol-isomerase (EC 5.3.1.26), encoded by EFD32_0423 or EFD32_0424.
- H2O + lactose 6-phosphate ⇌ beta-D-glucose + D-galactose 6-phosphate in the intracellular. Lactose 6-phosphate 6-phosphogalactohydrolase (EC 3.2.1.85), encoded by EFD32_0429.
- D-tagatose 1,6-bisphosphate ⇌ D-glyceraldehyde 3-phosphate + glycerone phosphate in the intracellular. D-tagatose 1,6-bisphosphate D-glyceraldehyde-3-phosphate-lyase (glycerone-phosphate-forming) (EC 4.1.2.40), encoded by EFD32_0426 or EFD32_0515 or EFD32_1537.
- stachyose + H2O ⇌ beta-D-fructofuranose + manninotriose in the intracellular. Stachyose fructohydrolase (EC 3.2.1.26), encoded by EFD32_1342.
- sucrose + H2O ⇌ beta-D-fructofuranose + D-glucopyranose in the intracellular. sucrose glucohydrolase (EC 3.2.1.10, 3.2.1.20, 3.2.1.26, 3.2.1.48), encoded by EFD32_1162 or EFD32_1341.
- H2O + raffinose ⇌ melibiose + beta-D-fructofuranose in the intracellular. Raffinose fructohydrolase (EC 3.2.1.26), encoded by EFD32_1342.
- 2 H(+) + lactose 6-phosphate + Protein histidine ⇌ lactose + Protein N(pi)-phospho-L-histidine in the intracellular. Protein-N(pai)-phosphohistidine:sugar N(pai)-phosphotransferase (EC 2.7.1.69), encoded by EFD32_0427 or EFD32_0428.
- 2 H(+) + Protein histidine + N-acetyl-D-galactosamine 6-phosphate ⇌ N-acetyl-D-galactosamine + Protein N(pi)-phospho-L-histidine in the intracellular. Protein-N(pai)-phosphohistidine:N-Acetyl-D-galactosamine N(pai)-phosphotransferase (EC 2.7.1.69), encoded by EFD32_1552 or EFD32_2623 or EFD32_2624 or EFD32_2626 or EFD32_2627.
- 2 H(+) + D-galactosamine 6-phosphate + Protein histidine ⇌ Protein N(pi)-phospho-L-histidine + D-Chondrosamine in the intracellular. Protein-N(pai)-phosphohistidine:D-Galactosamine N(pai)-phosphotransferase (EC 2.7.1.69), encoded by EFD32_1552 or EFD32_2627.

Genes: EFD32_2042, EFD32_2401, EFD32_1479, EFD32_0425, EFD32_1536, EFD32_0858, EFD32_0426, EFD32_0515, EFD32_1537, EFD32_0429, EFD32_1342, EFD32_1162, EFD32_1341, EFD32_0427, EFD32_0428, EFD32_2328, EFD32_0460, EFD32_0881, EFD32_1756, EFD32_2396, EFD32_0882, EFD32_2395, EFD32_0880, EFD32_0624, EFD32_1535, EFD32_0423, EFD32_0424, EFD32_1552, EFD32_2623, EFD32_2624, EFD32_2626, EFD32_2627